AGORA2 Streptococcus agalactiae BSU165: genome-scale metabolic model of Streptococcus agalactiae BSU165 (version 2.01)
AGORA2 reconstructs the metabolism of human-associated microbes: drafts from KBase/ModelSEED refined with the DEMETER pipeline (Heinken et al. 2023, PMID 36658342).

The model has 2182 reactions, 1971 metabolites and 895 genes. Metabolites by compartment: cytosol 1508, extracellular space 463.

Subsystems (reactions, genes):
- Exchange/demand reaction: 477, 126
- Transport, extracellular: 468, 129
- Drug metabolism: 174, 6
- Glycerophospholipid metabolism: 131, 42
- Fatty acid synthesis: 120, 9
- Nucleotide interconversion: 70, 50
- Cell wall biosynthesis: 60, 33
- Glycolysis/gluconeogenesis: 32, 46
- Folate metabolism: 28, 28
- Xenobiotics metabolism: 26, 22
- Methionine and cysteine metabolism: 24, 30
- Pyruvate metabolism: 22, 37
- Pyrimidine synthesis: 22, 21
- Ubiquinone and other terpenoid-quinone biosynthesis: 20, 2
- Starch and sucrose metabolism: 19, 12
- Arginine and proline metabolism: 18, 24
- Pentose and glucuronate interconversions: 18, 23
- Peptide metabolism: 18, 2
- Pentose phosphate pathway: 17, 26
- Aminosugar metabolism: 17, 22
- Glycine, serine, alanine, and threonine metabolism: 17, 20
- Fructose and mannose metabolism: 16, 25
- Flavonoid, isoflavonoid, and polyphenol metabolism: 16, 12
- Purine catabolism: 14, 17
- NAD metabolism: 14, 17
- Vitamin B2 metabolism: 13, 16
- Reactions with no subsystem: 13, 19
- Pyrimidine catabolism: 12, 13
- Valine, leucine, and isoleucine metabolism: 12, 6
- Histidine metabolism: 12, 6
- Fatty acid oxidation: 11, 11
- Purine synthesis: 11, 11
- Phenylalanine metabolism: 11, 14
- CoA synthesis: 10, 11
- Propanoate metabolism: 10, 18
- Vitamin B12 metabolism: 10, 0
- Miscellaneous: 10, 15
- Thiamine metabolism: 10, 18
- Alanine and aspartate metabolism: 8, 8
- Terpenoid backbone biosynthesis: 8, 6
- Galactose metabolism: 8, 9
- Vitamin B6 metabolism: 7, 8
- Heme synthesis: 7, 1
- Squalene and cholesterol synthesis: 7, 14
- Tryptophan metabolism: 6, 6
- Inositol phosphate metabolism: 6, 5
- Beta-alanine metabolism: 5, 10
- Lysine metabolism: 5, 4
- Butanoate metabolism: 5, 10
- Sulfur metabolism: 5, 11
- Glutamate metabolism: 5, 5
- Glutathione metabolism: 5, 6
- Urea cycle: 5, 5
- Tyrosine metabolism: 4, 10
- Nucleotide salvage pathway: 4, 9
- Nucleotide sugar metabolism: 4, 9
- Cholesterol metabolism: 4, 3
- Glyoxylate and dicarboxylate metabolism: 4, 5
- O-glycan degradation: 4, 1
- Vitamin A metabolism: 4, 7
- Bile acid metabolism: 3, 7
- Geraniol degradation: 3, 5
- Fatty acid biosynthesis: 3, 1
- Benzoate degradation: 2, 3
- Zeatin biosynthesis: 2, 2
- Toluene degradation: 2, 2
- Plant polysaccharide degradation: 2, 2
- N-glycan degradation: 2, 1
- Ascorbate and aldarate metabolism: 2, 4
- Biotin metabolism: 2, 5
- Atrazine degradation: 2, 4
- C5-branched dibasic acid metabolism: 2, 4
- tRNA Charging: 2, 1
- Tetrahydrobiopterin metabolism: 2, 2
- Bile acid synthesis: 2, 5
- Lipopolysaccharide biosynthesis: 2, 3
- Histone phosphorylation: 2, 4
- Limonene and pinene degradation: 2, 2
- Unassigned: 2, 7
- Selenoamino acid metabolism: 2, 4
- ROS detoxification: 2, 2
- Taurine and hypotaurine metabolism: 2, 4
- Others: 2, 6
- Carbon fixation pathways in prokaryotes: 1, 1
- Steroid metabolism: 1, 1
- Sphingolipid metabolism: 1, 2
- Biosynthesis of siderophore group nonribosomal peptides: 1, 3
- Primary amine metabolism: 1, 5
- Citric acid cycle: 1, 2
- Cyanoamino acid metabolism: 1, 3
- Oxidative phosphorylation: 1, 2
- Lipoate metabolism: 1, 2
- CoA catabolism: 1, 1